One subsystem of 364317.0 (lanl/friendlyNets), a genome-scale metabolic model of Verminephrobacter eiseniae: 5 reactions and 5 genes.
The model file names no subsystems; reactions are grouped by the subsystem or pathway that their identifiers have in BiGG, VMH, KEGG or MetaCyc, so a group may be only a fragment of its pathway.

1. galactarate hydro-lyase (5-dehydro-4-deoxy-D-glucarate-forming), EC 4.2.1.42
   D-Mucic acid → 5-Dehydro-4-deoxy-D-glucarate + H2O  (cytosol)
   Genes: WP_265305997.1

2. 5-Dehydro-4-deoxy-D-glucarate tartronate-semialdehyde-lyase, EC 4.1.2.20
   5-Dehydro-4-deoxy-D-glucarate ⇌ Pyruvate + Tartronate semialdehyde  (cytosol)
   Genes: WP_265305966.1

3. rxn02346, EC 4.1.2.20
   Pyruvate + Tartronate semialdehyde ⇌ 2-Dehydro-3-deoxy-D-glucarate  (cytosol)
   Genes: WP_265305966.1

4. L-Arabinonate hydro-lyase, EC 4.2.1.25
   L-Arabinonate → 2-Dehydro-3-deoxy-L-pentonate + H2O  (cytosol)
   Genes: WP_265298173.1 or WP_011808536.1

5. 2-Dehydro-3-deoxy-L-arabinonate hydro-lyase, EC 4.2.1.141, 4.2.1.43
   2-Dehydro-3-deoxy-L-pentonate → H2O + 2,5-Dioxopentanoate  (cytosol)
   Genes: WP_265307529.1

Subsystem: Ascorbate and aldarate metabolism